One subsystem of Phenylobacterium-zucineum (paromita98/RECONSTRUCTION-OF-GENOME-SCALE-METABOLIC-MODEL), a genome-scale metabolic model of Phenylobacterium zucineum: 4 reactions and 1 gene.

reaction | equation | compartment | EC | gene rule | PMID
hydrogen-peroxide:hydrogen-peroxide oxidoreductase | 2 H2O2 → 2 H2O + O2 | cytosol | 1.11.1.6, 1.11.1.21 | NC_011144_1_3312090_3314231 | -
methanol:hydrogen-peroxide oxidoreductase | H2O2 + Methanol → 2 H2O + Formaldehyde | cytosol | 1.11.1.6, 1.11.1.21 | NC_011144_1_3312090_3314231 | -
Hydorogen-peroxide:hydrogen-peroxide oxidoreductase | 4 O2 + 2 3-Hydroxyanthranilate → 2 H+ + 2 H2O2 + 2 O2- + Cinnavalininate | cytosol | 1.11.1.6, 1.11.1.21 | NC_011144_1_3312090_3314231 | -
Superoxide:superoxide oxidoreductase | 2 H+ + 2 O2- → H2O2 + O2 | cytosol | 1.15.1.1 | - | -

Subsystem: superoxide radicals degradation